Nitrogen cycle - Campylobacter jejuni subsp. jejuni NCTC 11168 = ATCC 700819
KEGG pathway cje01310
Organism: Campylobacter jejuni subsp. jejuni NCTC 11168 = ATCC 700819 (Prokaryotes > Bacteria > Campylobacterota > Campylobacter)
Genes are placed on KEGG's reference pathway by orthology. The organism may not use every step.
Class: Pathway map

Dissimilatory nitrate reduction, nitrate => ammonia (module M00530, complete in this genome):
Step 1: Nitrate => Nitrite. Nitrite + Acceptor + H2O <=> Nitrate + Reduced acceptor (R00798, EC 1.7.99.-). Catalysed by nitrate reductase (cytochrome): napA (Cj0780); nitrate reductase (cytochrome), electron transfer subunit: napB (Cj0783). Alternatively: 2 Ferrocytochrome + Nitrate <=> 2 Ferricytochrome + Nitrite + H2O (R03071, EC 1.9.6.1). Catalysed by nitrate reductase (cytochrome): napA.
Step 2: Nitrite => Ammonia. Ammonia + 2 H2O + 6 Ferricytochrome c <=> Nitrite + 6 Ferrocytochrome c + 6 H+ (R05712, EC 1.7.2.2). Catalysed by nitrite reductase (cytochrome c-552): nrfA (Cj1357c); cytochrome c nitrite reductase small subunit: nrfH (Cj1358c).

Modules complete in this genome:
  Dissimilatory nitrate reduction, nitrate => ammonia (M00530)
